v4.1.2 (Halion1/dFBA-Y.lipo): genome-scale metabolic model of Yarrowia lipolytica
File iYalinewPathways-Alltogether-Exchange-2.2.xml in the GitHub repository Halion1/dFBA-Y.lipo.

The model has 1936 reactions, 1680 metabolites and 850 genes. Metabolites by compartment: cytoplasm 582, mitochondrion 284, extracellular 167, peroxisome 123, endoplasmic reticulum membrane 103, endoplasmic reticulum 89, lipid particle 79, Golgi 71, cell envelope 49, nucleus 46, mitochondrial membrane 36, vacuole 18, vacuolar membrane 17, Golgi membrane 16.

Subsystems (reactions, genes):
- Reactions with no subsystem: 668, 183
- Biosynthesis of secondary metabolites: 401, 246
- Biosynthesis of antibiotics: 279, 200
- Exchange and demand reactions: 160, 0
- Biosynthesis of amino acids: 138, 97
- Fatty acid metabolism: 106, 33
- Carbon metabolism: 102, 98
- Purine metabolism: 85, 52
- Peroxisome: 83, 24
- Fatty acid degradation: 81, 25
- Sphingolipid metabolism: 80, 10
- Biosynthesis of unsaturated fatty acids: 79, 17
- Pyrimidine metabolism: 77, 29
- Gluconeogenesis: 68, 49
- Glycolysis: 68, 49
- Valine, leucine and isoleucine degradation: 55, 26
- 2-Oxocarboxylic acid metabolism: 54, 30
- Cysteine and methionine metabolism: 52, 35
- Inositol phosphate metabolism: 51, 18
- Pyruvate metabolism: 50, 47
- Glycerophospholipid metabolism: 46, 30
- Glycine, serine and threonine metabolism: 42, 33
- Fatty acid elongation: 42, 7
- Terpenoid backbone biosynthesis: 36, 15
- Aminoacyl-tRNA biosynthesis: 36, 35
- Phenylalanine, tyrosine and tryptophan biosynthesis: 35, 20
- Glyoxylate and dicarboxylate metabolism: 35, 41
- Arginine and proline metabolism: 33, 19
- Tyrosine metabolism: 33, 18
- Citrate cycle (TCA cycle): 33, 31
- Fatty acid biosynthesis: 32, 15
- Glycerolipid metabolism: 31, 29
- Alanine, aspartate and glutamate metabolism: 30, 21
- Nicotinate and nicotinamide metabolism: 30, 20
- One carbon pool by folate: 29, 17
- Pantothenate and CoA biosynthesis: 25, 17
- Tryptophan metabolism: 25, 24
- Phosphatidylinositol signaling system: 25, 8
- Steroid biosynthesis: 25, 19
- Propanoate metabolism: 23, 28
- Amino sugar and nucleotide sugar metabolism: 23, 26
- Glutathione metabolism: 23, 21
- Valine, leucine and isoleucine biosynthesis: 22, 11
- Arginine biosynthesis: 22, 15
- Pentose phosphate pathway: 21, 20
- Histidine metabolism: 20, 11
- Starch and sucrose metabolism: 19, 26
- Phenylalanine metabolism: 19, 12
- beta-Alanine metabolism: 19, 11
- Fructose and mannose metabolism: 19, 15
- Lysine degradation: 18, 18
- Sulfur metabolism: 16, 35
- Lysine biosynthesis: 16, 13
- Oxidative phosphorylation: 16, 64
- Autophagy - yeast: 15, 6
- Pentose and glucuronate interconversions: 15, 23
- Porphyrin and chlorophyll metabolism: 14, 13
- Thiamine metabolism: 13, 7
- Galactose metabolism: 13, 10
- Model specific: 12, 0
- Riboflavin metabolism: 12, 9
- Folate biosynthesis: 12, 8
- Alkane metabolism: 12, 13
- Selenocompound metabolism: 11, 11
- Biotin metabolism: 11, 12
- Ubiquinone and other terpenoid-quinone biosynthesis: 10, 11
- ABC transporters: 10, 2
- Butanoate metabolism: 9, 8
- Vitamin B6 metabolism: 8, 4
- Glycosylphosphatidylinositol (GPI)-anchor biosynthesis: 7, 9
- Transport, ER membrane to vacuolar membrane: 7, 0
- Transport, ER membrane to cell envelope: 7, 0
- Transport, extracellular: 7, 2
- MAPK signaling pathway - yeast: 6, 15
- Synthesis and degradation of ketone bodies: 6, 5
- Transport, ER membrane to lipid particle: 6, 0
- Longevity regulating pathway - multiple species: 5, 7
- Meiosis - yeast: 5, 4
- Transport, ER membrane to Golgi membrane: 5, 0
- Nitrogen metabolism: 4, 4
- Transport, ER membrane to mitochondrial membrane: 4, 0
- C5-Branched dibasic acid metabolism: 3, 3
- Monobactam biosynthesis: 3, 3
- N-Glycan biosynthesis: 3, 3
- RNA degradation: 3, 2
- Taurine and hypotaurine metabolism: 3, 3
- Sesquiterpenoid and triterpenoid biosynthesis: 3, 2
- Transport, ER membrane: 3, 0
- Transport, lipid particle: 3, 0
- Atrazine degradation: 2, 3
- Other types of O-glycan biosynthesis: 2, 7
- Various types of N-glycan biosynthesis: 2, 5
- Phosphonate and phosphinate metabolism: 2, 2
- Carbapenem biosynthesis: 2, 2
- Phagosome: 2, 13
- AGE-RAGE signaling pathway in diabetic complications: 2, 1
- Transport, envelope: 2, 0
- Transport, nucleus: 2, 0
- Transport, mitochondrial membrane: 2, 0
- Transport, peroxisome: 2, 3
- Cell cycle - yeast: 1, 1
- Mannose type O-glycan biosynthesis: 1, 3
- Sulfur relay system: 1, 2
- Transport, vacuolar membrane: 1, 0
- Transport, ER membrane to nucleus: 1, 0
- Transport, mitochondrion: 1, 0

Biomass reaction Biomass production: 0.0757 AMP + 86.7881 ATP + 0.4068 chitin + 0.0578 CMP + 0.0383 dAMP + 0.0377 dCMP + 0.0377 dGMP + 0.0383 dTMP + 0.093 GMP + 0.0032 trehalose + 0.0623 UMP + 0.4415 (1-3)-beta-D-glucan + 0.1104 mannan + protein + lipids => 86.7881 ADP + 86.7881 phosphate + biomass